Pyruvate metabolism in Candidatus Gastranaerophilales sp3 (metagenomic species pangenome msp_0897)
Subsystem of Gut microbiome atlas model msp_0897, a genome-scale metabolic model of Candidatus Gastranaerophilales sp3 (metagenomic species pangenome msp_0897). It holds 10 reactions.
The model file names no subsystems; reactions are grouped by the subsystem or pathway that their identifiers have in BiGG, VMH, KEGG or MetaCyc, so a group may be only a fragment of its pathway.

reaction | equation | compartment | EC | gene rule | PMID
ATP:pyruvate,orthophosphate phosphotransferase | PPi + AMP + Phosphoenolpyruvate → ATP + Phosphate + Pyruvate + H+ | cytosol | 2.7.9.1 | - | -
Acetyl-CoA:formate C-acetyltransferase | CoA + Pyruvate → Acetyl-CoA + Formate | cytosol | 2.3.1.54 | - | -
(S)-Malate:NADP+ oxidoreductase(oxaloacetate-decarboxylating) | NAD + L-Malate ⇌ NADH + CO2 + Pyruvate | cytosol | 1.1.1.38, 1.1.1.39, 1.1.1.40, 4.1.1.3 | - | -
(S)-Malate:NADP+ oxidoreductase(oxaloacetate-decarboxylating) | NADP + L-Malate ⇌ NADPH + CO2 + Pyruvate | cytosol | 1.1.1.38, 1.1.1.39, 1.1.1.40, 4.1.1.3 | - | -
(R)-Lactate:NAD+ oxidoreductase | NADH + Pyruvate + H+ → NAD + D-Lactate | cytosol | 1.1.1.28 | - | -
Oxaloacetate carboxy-lyase | Oxaloacetate + H+ → CO2 + Pyruvate | cytosol | 4.1.1.3 | - | -
Acetyl phosphate phosphohydrolase | H2O + Acetylphosphate → Phosphate + Acetate + 2 H+ | cytosol | 3.6.1.7 | - | -
S-(2-Hydroxyacyl)glutathione hydrolase | H2O + (R)-S-Lactoylglutathione → GSH + H+ + D-Lactate | cytosol | 3.1.2.6 | - | -
NTP:pyruvate O2-phosphotransferase | Phosphoenolpyruvate + NDP → Pyruvate + NTP | cytosol | 2.7.1.40 | - | -
(R)-S-Lactoylglutathione methylglyoxal-lyase (isomerizing) | (R)-S-Lactoylglutathione → GSH + 2-Oxopropanal | cytosol | 4.4.1.5 | - | -